Organism: Mus musculus
Category: Metabolic

Description
A triglyceride (TG, triacylglycerol, TAG, or triacylglyceride) is an ester derived from glycerol and three fatty acids. Triglycerides are the main constituents of body fat in humans and other animals, as well as vegetable fat. They are also present in the blood to enable the bidirectional transference of adipose fat and blood glucose from the liver, and are a major component of human skin oils (Wikipedia). De novo biosynthesis of triglycerides is also known as the phosphatidic acid pathway, and it is mainly associated with the liver and adipose tissue. All membrane-localized enzymes are coloured dark green in the image. First, dihydroxyacetone phosphate (or glycerone phosphate) from glycolysis is used by the cytosolic enzyme glycerol-3-phosphate dehydrogenase [NAD(+)] to synthesize sn-glycerol 3-phosphate. Second, the mitochondrial outer membrane enzyme glycerol-3-phosphate acyltransferase esterifies an acyl-group to the sn-1 position of sn-glycerol 3-phosphate to form 1-acyl-sn-glycerol 3-phosphate (lysophosphatidic acid or LPA). The next three steps are localized to the endoplasmic reticulum membrane. The enzyme 1-acyl-sn-glycerol-3-phosphate acyltransferase converts LPA into phosphatidic acid (1,2-diacyl-sn-glycerol 3-phosphate) by esterifying an acyl-group to the sn-2 position of the glycerol backbone. Next, magnesium-dependent phosphatidate phosphatase catalyzes the conversion of phosphatidic acid into diacylglycerol. Last, the enzyme diacylglycerol O-acyltransferase synthesizes triacylglycerol from diacylglycerol and a fatty acyl-CoA.

Reactions
1. NADH + Dihydroxyacetone phosphate + Hydrogen Ion => NAD + Glycerol 3-phosphate; catalysed by Glycerol-3-phosphate dehydrogenase [NAD(+)], cytoplasmic (Gpd1)
2. Gondoyl-CoA + Glycerol 3-phosphate => Coenzyme A + LPA(20:1(11Z)/0:0); catalysed by Glycerol-3-phosphate acyltransferase 1, mitochondrial (Gpam)
3. Transport: LPA(20:1(11Z)/0:0) [Mitochondrial Outer Membrane] => LPA(20:1(11Z)/0:0) [Endoplasmic Reticulum Membrane]
4. LPA(20:1(11Z)/0:0) + Docosanoyl-CoA => Coenzyme A + PA(20:1(11Z)/22:0); catalysed by 1-acyl-sn-glycerol-3-phosphate acyltransferase beta (Agpat2)
5. Water + PA(20:1(11Z)/22:0) => DG(20:1(11Z)/22:0/0:0) + Phosphate; catalysed by Phosphatidate phosphatase LPIN1 (Lpin1)
6. Tetracosanoyl-CoA + DG(20:1(11Z)/22:0/0:0) => Coenzyme A + TG(20:1(11Z)/22:0/24:0); catalysed by Diacylglycerol O-acyltransferase 1 (Dgat1)

Linked pathways
Glycolysis via Dihydroxyacetone phosphate

Proteins
Diacylglycerol O-acyltransferase 1 (Dgat1, Q9Z2A7); Glycerol-3-phosphate acyltransferase 1, mitochondrial (Gpam, Q61586); Phosphatidate phosphatase LPIN1 (Lpin1, Q91ZP3); 1-acyl-sn-glycerol-3-phosphate acyltransferase beta (Agpat2, Q8K3K7); Glycerol-3-phosphate dehydrogenase [NAD(+)], cytoplasmic (Gpd1, P13707)

Metabolites
Coenzyme A; DG(20:1(11Z)/22:0/0:0); Dihydroxyacetone phosphate; Docosanoyl-CoA; Glycerol 3-phosphate; Gondoyl-CoA; Hydrogen Ion; LPA(20:1(11Z)/0:0); NAD; NADH; PA(20:1(11Z)/22:0); Phosphate; TG(20:1(11Z)/22:0/24:0); Tetracosanoyl-CoA; Water

References
PMID 8944226

Pathway: De Novo Triacylglycerol Biosynthesis TG(20:1(11Z)/22:0/24:0) (SMP0067686, PW068696)